Path2Models BMID000000140828: Biosynthesis of unsaturated fatty acids
Organism: Erwinia amylovora (strain CFBP1430)
9 reactions and 14 genes.
The model assigns no subsystems; reactions are grouped by the KEGG pathway of their KEGG reaction, so a group may be only a fragment of its pathway. Arrows are two-way because the pipeline did not curate directions.

1. R07764, EC 4.2.1.134
   H2O + (2E)-Octadecenoyl-[acp] <=> 3-Hydroxyoctadecanoyl-[acp]  (intracellular)
   Genes: EAMY_2748
   KEGG R07764

2. R07763, EC 1.1.1.100
   H(+) + 3-Oxostearoyl-[acp] + NADPH <=> 3-Hydroxyoctadecanoyl-[acp] + NADP(+)  (intracellular)
   Genes: EAMY_1474
   KEGG R07763

3. R07759, EC 1.1.1.-, 1.1.1.211, 1.1.1.330
   H(+) + 3-oxooctadecanoyl-CoA(4-) + NADPH <=> 3-hydroxyoctadecanoyl-CoA(4-) + NADP(+)  (intracellular)
   Genes: EAMY_1474
   KEGG R07759

4. R07762, EC 2.3.1.179, 2.3.1.199, 2.3.1.41
   CO(2) + 3-Oxostearoyl-[acp] + holo-[acyl-carrier protein] <=> carboxyacetyl-[acyl-carrier protein] + palmitoyl-[acyl-carrier protein]  (intracellular)
   Genes: EAMY_1476 or EAMY_2423
   KEGG R07762

5. R07951, EC 4.2.1.-
   H2O + (2E,6Z,9Z,12Z,15Z,18Z)-Tetracosahexa-2,6,9,12,15,18-enoyl-CoA <=> (6Z,9Z,12Z,15Z,18Z)-3-Hydroxytetracosapenta-6,9,12,15,18-enoyl-CoA  (intracellular)
   Genes: EAMY_0223 or EAMY_2433
   KEGG R07951

6. Palmitoyl-CoA hydrolase, EC 3.1.2.2, 3.1.2.22
   H2O + palmitoyl-CoA <=> H(+) + palmitate + CoA  (intracellular)
   Genes: EAMY_1926 or EAMY_0997 or EAMY_1046 or EAMY_2004 or MetaCyc_GCM3_1031_MONOMER or MetaCyc_GCM3_1221_MONOMER or MetaCyc_GCM3_1977_MONOMER or MetaCyc_GCM3_2892_MONOMER
   KEGG R01274

7. Stearoyl-CoA hydrolase, EC 3.1.2.2, 3.1.2.20
   H2O + stearoyl-CoA(4-) <=> H(+) + CoA + stearate  (intracellular)
   Genes: EAMY_0997 or EAMY_1046
   KEGG R08174

8. Oleoyl-CoA hydrolase, EC 3.1.2.-, 3.1.2.2, 3.1.2.20
   H2O + oleoyl-CoA(4-) <=> H(+) + CoA + oleate  (intracellular)
   Genes: EAMY_0997 or EAMY_1046
   KEGG R08176

9. R07935, EC 4.2.1.-, 4.2.1.74
   H2O + (2E,6Z,9Z,12Z,15Z,18Z,21Z)-Tetracosahepta-2,6,9,12,15,18,21-enoyl- CoA <=> (6Z,9Z,12Z,15Z,18Z,21Z)-3-Hydroxytetracosahexa-6,9,12,15,18,21- enoyl-CoA  (intracellular)
   Genes: EAMY_0223 or EAMY_2433
   KEGG R07935